One subsystem of AGORA2 Escherichia coli O104 H4 str ON2010, a genome-scale metabolic model of Escherichia coli O104 H4 str ON2010, version 2.01: 18 reactions and 27 genes.

1. 5-Hydroxy-L-Tryptophan Decarboxy-Lyase, EC 4.1.1.28
   5-hydroxy-L-tryptophan + H+ → CO2 + Serotonin  (cytosol)
   Genes: WP_001005579.1 or O77_RS0122385
   MetaNetX MNXR95078

2. 5-Hydroxykynurenamine Decarboxy-Lyase, EC 4.1.1.28
   5-hydroxykynurenine + H+ → 5-Hydroxykynurenamine + CO2  (cytosol)
   Genes: O77_RS0122385 or WP_001005579.1
   MetaNetX MNXR279

3. Acetyl Coenzyme A C-Acetyltransferase, EC 2.3.1.9
   2 Acetyl-CoA ⇌ Acetoacetyl-CoA + CoA  (cytosol)
   Genes: (O77_RS0121795 or WP_000531990.1 or O77_RS0113240 or WP_000438788.1) or (WP_000656051.1 or WP_001206184.1 or O77_RS0115955 or O77_RS0113240 or O77_RS0121795)
   Rhea 21039; KEGG R00238; MetaNetX MNXR95194

4. anthranilate synthase, EC 4.1.3.27
   chorismate + L-glutamine → anthranilate + L-glutamate + H+ + Pyruvate  (cytosol)
   Genes: 1136217.3.1432_2_5.peg or 1136217.3.1433_1.peg
   MetaNetX MNXR32743

5. anthranilate phosphoribosyltransferase, EC 2.4.2.18
   anthranilate + 5-Phospho-alpha-D-ribose 1-diphosphate → Diphosphate + N-(5-Phospho-D-ribosyl)anthranilate  (cytosol)
   Genes: 1136217.3.1432_2_5.peg
   MetaNetX MNXR68365

6. phosphoribosylanthranilate isomerase, EC 5.3.1.24
   N-(5-Phospho-D-ribosyl)anthranilate ⇌ 1-(2-Carboxyphenylamino)-1-deoxy-D-ribulose 5-phosphate  (cytosol)
   Genes: 1136217.3.1431_9_6.peg
   MetaNetX MNXR4422

7. indole-3-glycerol-phosphate synthase, EC 4.1.1.48
   1-(2-Carboxyphenylamino)-1-deoxy-D-ribulose 5-phosphate + H+ → C-(3-Indolyl)-glycerol 3-phosphate + CO2 + H2O  (cytosol)
   Genes: 1136217.3.1431_9_6.peg
   MetaNetX MNXR3091

8. tryptophan synthase (indoleglycerol phosphate), EC 4.2.1.20
   C-(3-Indolyl)-glycerol 3-phosphate + L-serine → Glyceraldehyde 3-phosphate + H2O + L-tryptophan  (cytosol)
   Genes: 1136217.3.1429_10.peg or 1136217.3.1430_11.peg
   MetaNetX MNXR7565

9. (1S,2R)-1-C-(indol-3-yl)glycerol 3-phosphate, EC 4.2.1.20
   C-(3-Indolyl)-glycerol 3-phosphate ⇌ Glyceraldehyde 3-phosphate + Indole  (cytosol)
   Genes: (O77_RS0107560 and O77_RS0107565) or O77_RS0102400
   MetaNetX MNXR9546

10. tryptophan synthase (indole), EC 4.2.1.122, 4.2.1.20
   Indole + L-serine → H2O + L-tryptophan  (cytosol)
   Genes: (O77_RS0107560 and O77_RS0107565) or O77_RS0102400

11. L-Tryptophan Decarboxy-Lyase, EC 4.1.1.28
   H+ + L-tryptophan → CO2 + Tryptamine  (cytosol)
   Genes: O77_RS0122385 or WP_001005579.1
   Rhea 30342; KEGG R00685; MetaNetX MNXR101250

12. Tryptophan 2-monooxygenase, EC 1.13.12.3
   O2 + L-tryptophan → CO2 + H2O + Indole-3-acetamide  (cytosol)
   MetaNetX MNXR7538

13. Tryptophanase (L-tryptophan) irreversible
   H2O + L-tryptophan → Indole + Ammonium + Pyruvate  (cytosol)

14. anthranilate synthase 2, EC 4.1.3.27
   chorismate + Ammonium → anthranilate + H2O + H+ + Pyruvate  (cytosol)
   Genes: (O77_RS0107575 and O77_RS0107580) or (O77_RS0102225 or WP_000052202.1)
   MetaNetX MNXR81688

15. 5-(2-Formylethyl)-4,6-dihydroxypicolinate: NADP+ Oxidoreductase
   5-(beta-Formylethyl)-4,6-dihydroxypicolinate + H2O + NADP+ ⇌ 5-(beta-Carboxyethyl)-4,6-dihydroxypicolinate + 2 H+ + NADPH  (cytosol)
   Genes: WP_001289162.1 or WP_000799956.1 or O77_RS0119490

16. 5-(2-Formylethyl)-4,6-dihydroxypicolinate: NAD+ Oxidoreductase
   5-(beta-Formylethyl)-4,6-dihydroxypicolinate + H2O + NAD+ ⇌ 5-(beta-Carboxyethyl)-4,6-dihydroxypicolinate + 2 H+ + NADH  (cytosol)
   Genes: O77_RS0119490 or WP_000799956.1 or WP_001289162.1

17. Catalase, EC 1.11.1.6
   2 3-hydroxyanthranilate + 4 O2 → Cinnavalininate + 2 Hydrogen peroxide + 4 H+ + 2 superoxide  (cytosol)
   Genes: O77_RS0122320 or O77_RS0109690
   KEGG R02670

18. Picolinic Acid Decarboxylase, EC 4.1.1.45
   cis,cis-2-amino-3-(3-oxoprop-1-enyl)but-2-enedioate + H+ → 2-aminomuconate 6-semialdehyde(1-) + CO2  (cytosol)
   Genes: WP_001265681.1
   Rhea 16560; KEGG R04323; MetaNetX MNXR102410

Genes: WP_001005579.1, O77_RS0122385, O77_RS0121795, WP_000531990.1, O77_RS0113240, WP_000438788.1, WP_000656051.1, WP_001206184.1, O77_RS0115955, 1136217.3.1432_2_5.peg, 1136217.3.1433_1.peg, O77_RS0107575, O77_RS0107580, O77_RS0102225, WP_000052202.1, WP_001289162.1, WP_000799956.1, O77_RS0119490, O77_RS0122320, O77_RS0109690, 1136217.3.1431_9_6.peg, WP_001265681.1, 1136217.3.1429_10.peg, 1136217.3.1430_11.peg, O77_RS0107560, O77_RS0107565, O77_RS0102400

Subsystem: Tryptophan metabolism